Valine, leucine and isoleucine degradation - Chlamydia trachomatis L2c
KEGG pathway cto00280
Organism: Chlamydia trachomatis L2c (Prokaryotes > Bacteria > Chlamydiota > Chlamydia)
The steps and any description are KEGG's general ones. This genome's genes are matched to them by orthology.
Class: Metabolism > Amino acid metabolism

## Reactions
  4-Methyl-2-oxopentanoate + Thiamin diphosphate => 3-Methyl-1-hydroxybutyl-ThPP. 4-Methyl-2-oxopentanoate + Thiamin diphosphate <=> 3-Methyl-1-hydroxybutyl-ThPP + CO2 (R07601, EC 1.2.4.4). Catalysed by 2-oxoisovalerate dehydrogenase E1 component: CTL2C_951.
  3-Methyl-1-hydroxybutyl-ThPP + Enzyme N6-(lipoyl)lysine <=> [Dihydrolipoyllysine-residue (2-methylpropanoyl)transferase] S-(3-methylbutanoyl)dihydrolipoyllysine + Thiamin diphosphate (R07602, EC 1.2.4.4). Catalysed by 2-oxoisovalerate dehydrogenase E1 component: CTL2C_951.
  Enzyme N6-(dihydrolipoyl)lysine => Enzyme N6-(lipoyl)lysine. Enzyme N6-(dihydrolipoyl)lysine + NAD+ <=> Enzyme N6-(lipoyl)lysine + NADH + H+ (R07618, EC 1.8.1.4). Catalysed by dihydrolipoyl dehydrogenase: lpdA (CTL2C_451).
  L-Leucine <=> 4-Methyl-2-oxopentanoate. L-Leucine + H2O + NAD+ <=> 4-Methyl-2-oxopentanoate + Ammonia + NADH + H+ (R01088, EC 1.4.1.9). Catalysed by leucine dehydrogenase: CTL2C_412.
  3-Methyl-2-oxobutanoic acid + Thiamin diphosphate => 2-Methyl-1-hydroxypropyl-ThPP. 3-Methyl-2-oxobutanoic acid + Thiamin diphosphate <=> 2-Methyl-1-hydroxypropyl-ThPP + CO2 (R07599, EC 1.2.4.4). Catalysed by 2-oxoisovalerate dehydrogenase E1 component: CTL2C_951.
  2-Methyl-1-hydroxypropyl-ThPP + Enzyme N6-(lipoyl)lysine <=> [Dihydrolipoyllysine-residue (2-methylpropanoyl)transferase] S-(2-methylpropanoyl)dihydrolipoyllysine + Thiamin diphosphate (R07600, EC 1.2.4.4). Catalysed by 2-oxoisovalerate dehydrogenase E1 component: CTL2C_951.
  (S)-3-Methyl-2-oxopentanoic acid + Thiamin diphosphate => 2-Methyl-1-hydroxybutyl-ThPP. (S)-3-Methyl-2-oxopentanoic acid + Thiamin diphosphate <=> 2-Methyl-1-hydroxybutyl-ThPP + CO2 (R07603, EC 1.2.4.4). Catalysed by 2-oxoisovalerate dehydrogenase E1 component: CTL2C_951.
  Enzyme N6-(lipoyl)lysine + 2-Methyl-1-hydroxybutyl-ThPP => [Dihydrolipoyllysine-residue (2-methylpropanoyl)transferase] S-(2-methylbutanoyl)dihydrolipoyllysine + Thiamin diphosphate. 2-Methyl-1-hydroxybutyl-ThPP + Enzyme N6-(lipoyl)lysine <=> [Dihydrolipoyllysine-residue (2-methylpropanoyl)transferase] S-(2-methylbutanoyl)dihydrolipoyllysine + Thiamin diphosphate (R07604, EC 1.2.4.4). Catalysed by 2-oxoisovalerate dehydrogenase E1 component: CTL2C_951.
  L-Valine <=> 3-Methyl-2-oxobutanoic acid. L-Valine + H2O + NAD+ <=> 3-Methyl-2-oxobutanoic acid + Ammonia + NADH + H+ (R01434, EC 1.4.1.9). Catalysed by leucine dehydrogenase: CTL2C_412.
